AGORA2 Porphyromonas uenonis 60 3: Biotin metabolism
Organism: Porphyromonas uenonis 60 3
15 reactions and 5 genes.
Reactions are grouped by the subsystem they have in other AGORA2 strains.

reaction | equation | compartment | EC | gene rule | PMID
8-amino-7-oxononanoate synthase | L-alanine + proton + Pimeloyl-CoA ⇌ 8-Amino-7-oxononanoate + Carbon dioxide + Coenzyme A | cytoplasm | 2.3.1.47 | - | -
adenosylmethionine-8-amino-7-oxononanoate transaminase | 8-Amino-7-oxononanoate + S-Adenosyl-L-methionine ⇌ S-Adenosyl-4-methylthio-2-oxobutanoate + 7,8-Diaminononanoate | cytoplasm | 2.6.1.62 | 596327.3.520.peg | -
dethiobiotin synthase | ATP + Carbon dioxide + 7,8-Diaminononanoate → ADP + Dethiobiotin + 3 proton + hydrogenphosphate | cytoplasm | 6.3.3.3 | 596327.3.606.peg | -
Biotin synthase | S-Adenosyl-L-methionine + Dethiobiotin + Sulfur → Biotin + 5-Deoxyadenosine + proton + L-methionine | cytoplasm | 2.8.1.6 | 596327.3.521.peg | -
8-amino-7-oxononanoate synthase (pimeloyl-ACP) | L-alanine + proton + Pimeloyl-ACP ⇌ 8-Amino-7-oxononanoate + acyl carrier protein + Carbon dioxide | cytoplasm | 2.3.1.47 | 596327.3.peg.815 | -
Malonyl-CoA methyltransferase BioC | S-Adenosyl-L-methionine + Malonyl-CoA → S-Adenosyl-L-homocysteine + Malonyl-CoA methyl ester | cytoplasm | 2.1.1.197 | - | -
Malonyl-CoA condensation catalyzed by FabH | proton + Malonyl-[acyl-carrier protein] + Malonyl-CoA methyl ester → 3-ketoglutaryl-ACP methyl ester + Carbon dioxide + Coenzyme A | cytoplasm | - | - | -
3-ketoacyl-ACP-reductase (FabG) | 3-ketoglutaryl-ACP methyl ester + proton + Nicotinamide adenine dinucleotide phosphate - reduced → 3-hydroxyglutaryl-ACP methyl ester + Nicotinamide adenine dinucleotide phosphate | cytoplasm | - | - | -
3-hydroxyacyl-ACP-dehydratase (FabZ) | 3-hydroxyglutaryl-ACP methyl ester → Enoylglutaryl-ACP methyl ester + Water | cytoplasm | - | - | -
Enoyl-ACP-reductase (FabI) | Enoylglutaryl-ACP methyl ester + proton + Nicotinamide adenine dinucleotide phosphate - reduced → Glutaryl-ACP methyl ester + Nicotinamide adenine dinucleotide phosphate | cytoplasm | - | - | -
Glutaryl-ACP condensation catalyzed by FabB or FabF | Glutaryl-ACP methyl ester + proton + Malonyl-[acyl-carrier protein] → 3-ketopimeloyl-ACP methyl ester + acyl carrier protein + Carbon dioxide | cytoplasm | - | - | -
3-ketoacyl-ACP-reductase (FabG) | 3-ketopimeloyl-ACP methyl ester + proton + Nicotinamide adenine dinucleotide phosphate - reduced → 3-hydroxypimeloyl-ACP methyl ester + Nicotinamide adenine dinucleotide phosphate | cytoplasm | - | - | -
3-hydroxyacyl-ACP-dehydratase (FabZ) | 3-hydroxypimeloyl-ACP methyl ester → Enoylpimeloyl-ACP methyl ester + Water | cytoplasm | - | - | -
Enoyl-ACP-reductase (FabI) | Enoylpimeloyl-ACP methyl ester + proton + Nicotinamide adenine dinucleotide phosphate - reduced → Nicotinamide adenine dinucleotide phosphate + Pimeloyl-ACP methyl ester | cytoplasm | - | - | -
Cleavage of ester from pimeloyl-ACP methyl ester (BioH) | Water + Pimeloyl-ACP methyl ester → proton + methanol + Pimeloyl-ACP | cytoplasm | 3.1.1.85 | 596327.3.816_7.peg | -

Genes: 596327.3.520.peg, 596327.3.peg.815, 596327.3.521.peg, 596327.3.606.peg, 596327.3.816_7.peg